SRR9219823.asm1 (Gibbons-Lab/2021_microbiome_course_data): Riboflavin metabolism
Organism: an organism or community that the file does not name
3 reactions and 7 genes.
The model file names no subsystems; reactions are grouped by the subsystem or pathway that their identifiers have in BiGG, VMH, KEGG or MetaCyc, so a group may be only a fragment of its pathway.

1. Acid phosphatase (FMN) (ACP1_FMN), EC 3.1.3.102, 3.1.3.2
   FMN C17H19N4O9P + H2O → Phosphate + Riboflavin C17H20N4O6  (cytosol)
   Genes: k141_29_53 or k141_41_109 or k141_77_131 or k141_86_44
   Rhea 35587, 35588; KEGG R00548; MetaNetX MNXR95393

2. GTP cyclohydrolase II (GTPCII)
   GTP + 3 H2O → 2 5 Diamino 6 hydroxy 4 5 phosphoribosylamino pyrimidine + Formate + 2 H+ + Diphosphate  (cytosol)
   Genes: k141_130_6 or k141_136_7
   MetaNetX MNXR100454

3. Diaminohydroxyphosphoribosylaminopyrimidine deaminase (DHPPDA)
   2 5 Diamino 6 hydroxy 4 5 phosphoribosylamino pyrimidine + H2O + H+ → 5-Amino-6-(5'-phosphoribosylamino)uracil + Ammonium  (cytosol)
   Genes: k141_29_86
   MetaNetX MNXR97430